Carotenoid metabolism in Arabidopsis thaliana
Subsystem of Model Exported from COBRA Toolbox (emilpaulitz/PCM), a genome-scale metabolic model of Arabidopsis thaliana. It holds 34 reactions and 20 genes.

- Prephytoene diphosphate → Diphosphate, Pyrophosphate + all-trans-Phytoene in the chloroplast. prephytoene diphosphate:geranylgeranyl-diphosphate geranylgeranyltransferase; 2.5.2.32 (EC 2.5.1.32), encoded by LOC109940986.
- Prephytoene diphosphate ⇌ Diphosphate, Pyrophosphate + 15-cis-Phytoene in the chloroplast. prephytoene diphosphate:geranylgeranyl-diphosphate geranylgeranyltransferase; 2.5.2.32 (EC 2.5.1.32), encoded by PSY [AT5G17230].
- 15-cis-Phytoene + 2 Plastoquinone-9 → 2 Plastoquinol-9 + 9,15,9'-tricis-zeta-Carotene in the chloroplast. 15-cis-phytoene:plastoquinone oxidoreductase (EC 1.3.5.5), encoded by lcl_NC_050096.1_prot_NP_001338939.1_818.
- 9,15,9'-tricis-zeta-Carotene ⇌ 9,9'-dicis-zeta-Carotene in the chloroplast. 9,15,9'-tricis-zeta-carotene cis-trans-isomerase (EC 5.2.1.12), encoded by Z-ISO [At1g10830].
- Quinone + 9,9'-dicis-zeta-Carotene ⇌ Hydroquinone + 7,9,9'-tricis-Neurosporene in the chloroplast. 9,9'-dicis-zeta-carotene:quinone oxidoreductase (EC 1.3.5.6), encoded by lcl_NC_050102.1_prot_NP_001105609.2_739.
- Quinone + 7,9,9'-tricis-Neurosporene ⇌ Hydroquinone + 7,9,7',9'-tetracis-Lycopene in the chloroplast. 7,9,9'-tricis-neurosporene:quinone oxidoreductase (EC 1.3.5.6), encoded by lcl_NC_050102.1_prot_NP_001105609.2_739.
- 15-cis-Phytoene + Plastoquinone-9 → Plastoquinol-9 + 15,9'-dicis-Phytofluene in the chloroplast. 15-cis-phytoene:plastoquinone oxidoreductase (EC 1.3.5.5), encoded by lcl_NC_050096.1_prot_NP_001338939.1_818.
- Plastoquinone-9 + 15,9'-dicis-Phytofluene → Plastoquinol-9 + 9,15,9'-tricis-zeta-Carotene in the chloroplast. 15,9'-dicis-phytofluene:plastoquinone oxidoreductase (EC 1.3.5.5), encoded by lcl_NC_050096.1_prot_NP_001338939.1_818.
- NAD+ + all-trans-Phytoene → NADH + H+, proton + all-trans-Phytofluene in the chloroplast. 15-cis-phytoene:plastoquinone oxidoreductase (EC 1.3.5.5), encoded by lcl_NC_050096.1_prot_NP_001338939.1_818.
- NADH + O2, oxygen + H+, proton + all-trans-zeta-Carotene → 2 H2O, water + NAD+ + all-trans-Neurosporene in the chloroplast. zeta-Carotene, hydrogen-donor:oxygen oxidoreductase (EC 1.3.5.6, 1.3.99.30), encoded by lcl_NC_050102.1_prot_NP_001105609.2_739.
- O2, oxygen + 2 H+, proton + 2 Reduced ferredoxin + alpha-Carotene ⇌ H2O, water + 2 Oxidized ferredoxin + Zeinoxanthin in the chloroplast. alpha-carotene,reduced ferredoxin [iron-sulfur] cluster:oxygen 3-oxidoreductase (EC 1.14.15.24), encoded by lcl_NC_050096.1_prot_XP_008650403.1_240 or lcl_NC_050097.1_prot_NP_001105865.2_1063 or lcl_NC_050099.1_prot_NP_001141074.1_5578 or lcl_NC_050104.1_prot_NP_001148085.1_4155 or lcl_NC_050104.1_prot_XP_023156751.1_4154 or lcl_NC_050105.1_prot_NP_001105907.1_3127 or lcl_NC_050105.1_prot_XP_008662348.1_3126 or lcl_NC_050105.1_prot_XP_035819132.1_3128 or lcl_NC_050105.1_prot_XP_035819133.1_3129 or lcl_NC_050105.1_prot_XP_035819134.1_3130 or lcl_NC_050105.1_prot_XP_035819135.1_3131.
- O2, oxygen + 2 H+, proton + 2 Reduced ferredoxin + Echinenone ⇌ H2O, water + 2 Oxidized ferredoxin + 3'-Hydroxyechinenone in the chloroplast. echinenone,reduced ferredoxin [iron-sulfur] cluster:oxygen 3-oxidoreductase (EC 1.14.15.24), encoded by lcl_NC_050096.1_prot_XP_008650403.1_240 or lcl_NC_050097.1_prot_NP_001105865.2_1063 or lcl_NC_050099.1_prot_NP_001141074.1_5578 or lcl_NC_050104.1_prot_NP_001148085.1_4155 or lcl_NC_050104.1_prot_XP_023156751.1_4154 or lcl_NC_050105.1_prot_NP_001105907.1_3127 or lcl_NC_050105.1_prot_XP_008662348.1_3126 or lcl_NC_050105.1_prot_XP_035819132.1_3128 or lcl_NC_050105.1_prot_XP_035819133.1_3129 or lcl_NC_050105.1_prot_XP_035819134.1_3130 or lcl_NC_050105.1_prot_XP_035819135.1_3131.
- O2, oxygen + 2 H+, proton + 2 Reduced ferredoxin + Echinenone ⇌ H2O, water + 2 Oxidized ferredoxin + 3-Hydroxyechinenone in the chloroplast. echinenone,reduced ferredoxin [iron-sulfur] cluster:oxygen 3-oxidoreductase (EC 1.14.15.24), encoded by lcl_NC_050096.1_prot_XP_008650403.1_240 or lcl_NC_050097.1_prot_NP_001105865.2_1063 or lcl_NC_050099.1_prot_NP_001141074.1_5578 or lcl_NC_050104.1_prot_NP_001148085.1_4155 or lcl_NC_050104.1_prot_XP_023156751.1_4154 or lcl_NC_050105.1_prot_NP_001105907.1_3127 or lcl_NC_050105.1_prot_XP_008662348.1_3126 or lcl_NC_050105.1_prot_XP_035819132.1_3128 or lcl_NC_050105.1_prot_XP_035819133.1_3129 or lcl_NC_050105.1_prot_XP_035819134.1_3130 or lcl_NC_050105.1_prot_XP_035819135.1_3131.
- O2, oxygen + 2 H+, proton + 2 Reduced ferredoxin + 3'-Hydroxyechinenone ⇌ H2O, water + 2 Oxidized ferredoxin + Adonixanthin in the chloroplast. 3'-hydroxyechinenone,reduced ferredoxin [iron-sulfur] cluster:oxygen 3-oxidoreductase (EC 1.14.15.24), encoded by lcl_NC_050096.1_prot_XP_008650403.1_240 or lcl_NC_050097.1_prot_NP_001105865.2_1063 or lcl_NC_050099.1_prot_NP_001141074.1_5578 or lcl_NC_050104.1_prot_NP_001148085.1_4155 or lcl_NC_050104.1_prot_XP_023156751.1_4154 or lcl_NC_050105.1_prot_NP_001105907.1_3127 or lcl_NC_050105.1_prot_XP_008662348.1_3126 or lcl_NC_050105.1_prot_XP_035819132.1_3128 or lcl_NC_050105.1_prot_XP_035819133.1_3129 or lcl_NC_050105.1_prot_XP_035819134.1_3130 or lcl_NC_050105.1_prot_XP_035819135.1_3131.
- O2, oxygen + 2 H+, proton + 2 Reduced ferredoxin + 3-Hydroxyechinenone ⇌ H2O, water + 2 Oxidized ferredoxin + Adonixanthin in the chloroplast. 3-hydroxyechinenone,reduced ferredoxin [iron-sulfur] cluster:oxygen 3-oxidoreductase (EC 1.14.15.24), encoded by lcl_NC_050096.1_prot_XP_008650403.1_240 or lcl_NC_050097.1_prot_NP_001105865.2_1063 or lcl_NC_050099.1_prot_NP_001141074.1_5578 or lcl_NC_050104.1_prot_NP_001148085.1_4155 or lcl_NC_050104.1_prot_XP_023156751.1_4154 or lcl_NC_050105.1_prot_NP_001105907.1_3127 or lcl_NC_050105.1_prot_XP_008662348.1_3126 or lcl_NC_050105.1_prot_XP_035819132.1_3128 or lcl_NC_050105.1_prot_XP_035819133.1_3129 or lcl_NC_050105.1_prot_XP_035819134.1_3130 or lcl_NC_050105.1_prot_XP_035819135.1_3131.
- O2, oxygen + H+, proton + [Reduced NADPH---hemoprotein reductase] + alpha-Carotene ⇌ H2O, water + [Oxidized NADPH---hemoprotein reductase] + alpha-Cryptoxanthin in the chloroplast. alpha-carotene,[reduced NADPH---hemoprotein reductase]:oxygen oxidoreductase (3-hydroxylating) (EC 1.14.14.158), no gene assigned.
- O2, oxygen + 2 H+, proton + 2 Reduced ferredoxin + alpha-Cryptoxanthin ⇌ H2O, water + 2 Oxidized ferredoxin + Lutein in the chloroplast. alpha-cryptoxanthin,reduced ferredoxin [iron-sulfur] cluster:oxygen 3-oxidoreductase (EC 1.14.15.24), encoded by lcl_NC_050096.1_prot_XP_008650403.1_240 or lcl_NC_050097.1_prot_NP_001105865.2_1063 or lcl_NC_050099.1_prot_NP_001141074.1_5578 or lcl_NC_050104.1_prot_NP_001148085.1_4155 or lcl_NC_050104.1_prot_XP_023156751.1_4154 or lcl_NC_050105.1_prot_NP_001105907.1_3127 or lcl_NC_050105.1_prot_XP_008662348.1_3126 or lcl_NC_050105.1_prot_XP_035819132.1_3128 or lcl_NC_050105.1_prot_XP_035819133.1_3129 or lcl_NC_050105.1_prot_XP_035819134.1_3130 or lcl_NC_050105.1_prot_XP_035819135.1_3131.
- O2, oxygen + 2 alpha-Zeacarotene ⇌ 2 H2O, water + 2 delta-Carotene in the chloroplast. rxn04770, no gene assigned. GPR unknown but connects the carotenoid metabolism
- delta-Carotene → alpha-Carotene in the chloroplast. carotenoid beta-end group lyase (decyclizing); 5.5.1.19, encoded by LOC100383002.
- delta-Carotene ⇌ epsilon-Carotene in the chloroplast. carotenoid psi-end group lyase (decyclizing); 5.5.1.18, encoded by LUT2 [AT5G57030].
- NADPH + [Oxidized NADPH---hemoprotein reductase] ⇌ NADP+ + [Reduced NADPH---hemoprotein reductase] in the chloroplast. cytochrome P-450 reductase (EC 1.6.2.4), no gene assigned. Probably in the ER; noother way to reduce this compound was found
- NADH + O2, oxygen + H+, proton + all-trans-Neurosporene → 2 H2O, water + NAD+ + Lycopene in the chloroplast. Neurosporene, hydrogen-donor:oxygen oxidoreductase (EC 1.3.5.6, 1.3.99.30), encoded by lcl_NC_050102.1_prot_NP_001105609.2_739.
- Lycopene → gamma-carotene in the chloroplast. carotenoid beta-end group lyase (decyclizing) (EC 5.5.1.19), encoded by LOC100383002.
- gamma-carotene → beta-Carotene in the chloroplast. carotenoid beta-end group lyase (decyclizing) (EC 5.5.1.19), encoded by LOC100383002.
- O2, oxygen + 2 H+, proton + 2 Reduced ferredoxin + beta-Carotene → H2O, water + 2 Oxidized ferredoxin + beta-Cryptoxanthin in the chloroplast. beta-carotene,reduced ferredoxin [iron-sulfur] cluster:oxygen 3-oxidoreductase (EC 1.14.15.24), encoded by lcl_NC_050096.1_prot_XP_008650403.1_240 or lcl_NC_050097.1_prot_NP_001105865.2_1063 or lcl_NC_050099.1_prot_NP_001141074.1_5578 or lcl_NC_050104.1_prot_NP_001148085.1_4155 or lcl_NC_050104.1_prot_XP_023156751.1_4154 or lcl_NC_050105.1_prot_NP_001105907.1_3127 or lcl_NC_050105.1_prot_XP_008662348.1_3126 or lcl_NC_050105.1_prot_XP_035819132.1_3128 or lcl_NC_050105.1_prot_XP_035819133.1_3129 or lcl_NC_050105.1_prot_XP_035819134.1_3130 or lcl_NC_050105.1_prot_XP_035819135.1_3131.
- O2, oxygen + 2 H+, proton + 2 Reduced ferredoxin + beta-Cryptoxanthin → H2O, water + 2 Oxidized ferredoxin + Zeaxanthin in the chloroplast. beta-cryptoxanthin,reduced ferredoxin [iron-sulfur] cluster:oxygen 3-oxidoreductase (EC 1.14.15.24), encoded by lcl_NC_050096.1_prot_XP_008650403.1_240 or lcl_NC_050097.1_prot_NP_001105865.2_1063 or lcl_NC_050099.1_prot_NP_001141074.1_5578 or lcl_NC_050104.1_prot_NP_001148085.1_4155 or lcl_NC_050104.1_prot_XP_023156751.1_4154 or lcl_NC_050105.1_prot_NP_001105907.1_3127 or lcl_NC_050105.1_prot_XP_008662348.1_3126 or lcl_NC_050105.1_prot_XP_035819132.1_3128 or lcl_NC_050105.1_prot_XP_035819133.1_3129 or lcl_NC_050105.1_prot_XP_035819134.1_3130 or lcl_NC_050105.1_prot_XP_035819135.1_3131.
- O2, oxygen + 2 H+, proton + 2 Reduced ferredoxin + Zeaxanthin → H2O, water + 2 Oxidized ferredoxin + Antheraxanthin in the chloroplast. zeaxanthin,NADH:oxygen oxidoreductase (EC 1.14.15.21), encoded by LOC100285076.
- O2, oxygen + 2 H+, proton + 2 Reduced ferredoxin + Antheraxanthin → H2O, water + 2 Oxidized ferredoxin + Violaxanthin in the chloroplast. zeaxanthin,NADH:oxygen oxidoreductase (EC 1.14.15.21), encoded by LOC100285076.
- 2 O2, oxygen + 4 H+, proton + 4 Reduced ferredoxin + Zeaxanthin → 2 H2O, water + 4 Oxidized ferredoxin + Violaxanthin in the chloroplast. zeaxanthin,NADH:oxygen oxidoreductase (EC 1.14.15.21), encoded by LOC100285076.
- 2 O2, oxygen + 4 H+, proton + 4 Reduced ferredoxin + beta-Carotene → 2 H2O, water + 4 Oxidized ferredoxin + Zeaxanthin in the chloroplast. beta-carotene,reduced ferredoxin [iron-sulfur] cluster:oxygen 3-oxidoreductase (EC 1.14.15.24), encoded by lcl_NC_050096.1_prot_XP_008650403.1_240 or lcl_NC_050097.1_prot_NP_001105865.2_1063 or lcl_NC_050099.1_prot_NP_001141074.1_5578 or lcl_NC_050104.1_prot_NP_001148085.1_4155 or lcl_NC_050104.1_prot_XP_023156751.1_4154 or lcl_NC_050105.1_prot_NP_001105907.1_3127 or lcl_NC_050105.1_prot_XP_008662348.1_3126 or lcl_NC_050105.1_prot_XP_035819132.1_3128 or lcl_NC_050105.1_prot_XP_035819133.1_3129 or lcl_NC_050105.1_prot_XP_035819134.1_3130 or lcl_NC_050105.1_prot_XP_035819135.1_3131.
- all-trans-Neurosporene ⇌ alpha-Zeacarotene in the chloroplast. carotenoid psi-end group lyase (decyclizing); 5.5.1.18, encoded by LUT2 [AT5G57030].
- all-trans-Neurosporene ⇌ beta-Zeacarotene in the chloroplast. carotenoid beta-end group lyase (decyclizing); 5.5.1.19, encoded by LYC [AT3G10230].
- beta-Zeacarotene ⇌ 7,8-Dihydro-beta-carotene in the chloroplast. carotenoid beta-end group lyase (decyclizing); 5.5.1.19, encoded by LYC [AT3G10230].
- NAD+ + all-trans-Phytofluene → NADH + H+, proton + all-trans-zeta-Carotene in the chloroplast. 15-cis-phytoene:acceptor oxidoreductase (EC 1.3.5.5, 1.3.99.30), encoded by lcl_NC_050096.1_prot_NP_001338939.1_818.

Genes: LOC100383002, lcl_NC_050096.1_prot_NP_001338939.1_818, lcl_NC_050102.1_prot_NP_001105609.2_739, LOC100285076, lcl_NC_050096.1_prot_XP_008650403.1_240, lcl_NC_050097.1_prot_NP_001105865.2_1063, lcl_NC_050099.1_prot_NP_001141074.1_5578, lcl_NC_050104.1_prot_NP_001148085.1_4155, lcl_NC_050104.1_prot_XP_023156751.1_4154, lcl_NC_050105.1_prot_NP_001105907.1_3127, lcl_NC_050105.1_prot_XP_008662348.1_3126, lcl_NC_050105.1_prot_XP_035819132.1_3128, lcl_NC_050105.1_prot_XP_035819133.1_3129, lcl_NC_050105.1_prot_XP_035819134.1_3130, lcl_NC_050105.1_prot_XP_035819135.1_3131, LOC109940986, LUT2, LYC, Z-ISO, PSY